# Biosynthesis of unsaturated fatty acids - Corynebacterium glutamicum ATCC 13032 (Kyowa Hakko)
KEGG pathway cgl01040
Organism: Corynebacterium glutamicum ATCC 13032 (Kyowa Hakko) (Prokaryotes > Bacteria > Actinomycetota > Corynebacterium)
Genes are placed on KEGG's reference pathway by orthology. The organism may not use every step.
Class: Metabolism > Lipid metabolism

Reactions:
* Palmitoyl-CoA => Hexadecanoic acid. Palmitoyl-CoA + H2O <=> CoA + Hexadecanoic acid (R01274, EC 3.1.2.20). Catalysed by acyl-CoA thioesterase II: Cgl1664.
